Cardiolipin Biosynthesis CL(18:1(9Z)/22:5(4Z,7Z,10Z,13Z,16Z)/20:3(11Z,14Z,17Z)/20:3(11Z,14Z,17Z)) (PW217717)

Organism: Homo sapiens
Category: Metabolic

Summary:
Cardiolipin (CL) is an important component of the inner mitochondrial membrane where it constitutes about 20% of the total lipid composition. It is essential for the optimal function of numerous enzymes that are involved in mitochondrial energy metabolism (Wikipedia). Cardiolipin biosynthesis occurs mainly in the mitochondria, but there also exists an alternative synthesis route for CDP-diacylglycerol that takes place in the endoplasmic reticulum. This second route may supplement this pathway. All membrane-localized enzymes are coloured dark green in the image. First, dihydroxyacetone phosphate (or glycerone phosphate) from glycolysis is used by the cytosolic enzyme glycerol-3-phosphate dehydrogenase [NAD(+)] to synthesize sn-glycerol 3-phosphate. Second, the mitochondrial outer membrane enzyme glycerol-3-phosphate acyltransferase esterifies an acyl-group to the sn-1 position of sn-glycerol 3-phosphate to form 1-acyl-sn-glycerol 3-phosphate (lysophosphatidic acid or LPA). Third, the enzyme 1-acyl-sn-glycerol-3-phosphate acyltransferase converts LPA into phosphatidic acid (PA or 1,2-diacyl-sn-glycerol 3-phosphate) by esterifying an acyl-group to the sn-2 position of the glycerol backbone. PA is then transferred to the inner mitochondrial membrane to continue cardiolipin synthesis. Fourth, magnesium-dependent phosphatidate cytidylyltransferase catalyzes the conversion of PA into CDP-diacylglycerol. Fifth, CDP-diacylglycerol--glycerol-3-phosphate 3-phosphatidyltransferase synthesizes phosphatidylglycerophosphate (PGP). Sixth, phosphatidylglycerophosphatase and protein-tyrosine phosphatase dephosphorylates PGP to form phosphatidylglycerol (PG). Last, cardiolipin synthase catalyzes the synthesis of cardiolipin by transferring a phosphatidyl group from a second CDP-diacylglycerol to PG. It requires a divalent metal cation cofactor.

Reactions among these elements:
1. Dihydroxyacetone phosphate + NADH => Glycerol 3-phosphate + NAD; catalyst: Glycerol-3-phosphate dehydrogenase [NAD(+)], cytoplasmic (GPD1)
2. Oleoyl-CoA + Glycerol 3-phosphate => Coenzyme A + LysoPA(18:1(9Z)/0:0); catalyst: Glycerol-3-phosphate acyltransferase (GPAM), glycerol-3-phosphate acyltransferase
3. LysoPA(18:1(9Z)/0:0) + Osbondoyl-CoA => PA(18:1(9Z)/22:5(4Z,7Z,10Z,13Z,16Z)) + Coenzyme A; catalyst: 1-Acyl-sn-glycerol-3-phosphate acyltransferase epsilon (AGPAT5)
4. Cytidine triphosphate + PA(18:1(9Z)/22:5(4Z,7Z,10Z,13Z,16Z)) => Pyrophosphate + CDP-DG(18:1(9Z)/22:5(4Z,7Z,10Z,13Z,16Z)); catalyst: Phosphatidate cytidylyltransferase 2 (CDS2)
5. CDP-DG(18:1(9Z)/22:5(4Z,7Z,10Z,13Z,16Z)) + Glycerol 3-phosphate => PGP(18:1(9Z)/22:5(4Z,7Z,10Z,13Z,16Z)) + Cytidine monophosphate; catalyst: CDP-diacylglycerol--glycerol-3-phosphate 3-phosphatidyltransferase, mitochondrial (PGS1)

Proteins:
Glycerol-3-phosphate dehydrogenase [NAD(+)], cytoplasmic (GPD1, P21695); 1-Acyl-sn-glycerol-3-phosphate acyltransferase epsilon (AGPAT5, Q9NUQ2); Phosphatidate cytidylyltransferase 2 (CDS2, O95674); CDP-diacylglycerol--glycerol-3-phosphate 3-phosphatidyltransferase, mitochondrial (PGS1, Q32NB8); Phosphatidylglycerophosphatase and protein-tyrosine phosphatase 1 (PTPMT1, Q8WUK0); Cardiolipin synthase (CRLS1, Q9UJA2); Glycerol-3-phosphate acyltransferase

Genes in the diagram:
GPAM

Metabolites:
CDP-DG(18:1(9Z)/22:5(4Z,7Z,10Z,13Z,16Z)); Coenzyme A; Cytidine monophosphate; Cytidine triphosphate; Dihydroxyacetone phosphate; Glycerol 3-phosphate; Hydrogen Ion; LysoPA(18:1(9Z)/0:0); NAD; NADH; Oleoyl-CoA; Osbondoyl-CoA; PA(18:1(9Z)/22:5(4Z,7Z,10Z,13Z,16Z)); PG(16:0/16:0); PGP(18:1(9Z)/22:5(4Z,7Z,10Z,13Z,16Z)); Phosphate; Pyrophosphate; Water

References:
PMID 16678169, PMID 21173190, PMID 22409430, PMID 18238778